Pathway: Pentose and glucuronate interconversions - Escherichia coli DH1
KEGG pathway edj00040
Organism: Escherichia coli DH1 (Prokaryotes > Bacteria > Enterobacteria > Escherichia)
The steps and any description are KEGG's general ones. This genome's genes are matched to them by orthology.
Class: Metabolism > Carbohydrate metabolism

## Glucuronate degradation, glucuronate => pyruvate + glyceraldehyde-3P (module M00061, complete in this genome)
1) D-Glucuronate <=> D-Fructuronate (R01482, EC 5.3.1.12). Catalysed by glucuronate isomerase: uxaC (ECDH1ME8569_2987).
2) D-Fructuronate <=> D-Mannonate. D-Mannonate + NAD+ <=> D-Fructuronate + NADH + H+ (R02454, EC 1.1.1.57). Catalysed by fructuronate reductase: uxuB (ECDH1ME8569_4181), ydfI (ECDH1ME8569_1485).
3) D-Mannonate <=> 2-Dehydro-3-deoxy-D-gluconate. D-Mannonate <=> 2-Dehydro-3-deoxy-D-gluconate + H2O (R05606, EC 4.2.1.8). Catalysed by mannonate dehydratase: uxuA (ECDH1ME8569_4180); mannonate dehydratase: rspA (ECDH1ME8569_1524).
4) 2-Dehydro-3-deoxy-D-gluconate <=> 2-Dehydro-3-deoxy-6-phospho-D-gluconate. ATP + 2-Dehydro-3-deoxy-D-gluconate <=> ADP + 2-Dehydro-3-deoxy-6-phospho-D-gluconate (R01541, EC 2.7.1.45). Catalysed by 2-dehydro-3-deoxygluconokinase: kdgK (ECDH1ME8569_3405).
5) 2-Dehydro-3-deoxy-6-phospho-D-gluconate <=> Pyruvate + D-Glyceraldehyde 3-phosphate. 2-Dehydro-3-deoxy-6-phospho-D-gluconate <=> D-Glyceraldehyde 3-phosphate + Pyruvate (R05605, EC 4.1.2.14). Catalysed by 2-dehydro-3-deoxyphosphogluconate aldolase / (4S)-4-hydroxy-2-oxoglutarate aldolase: eda (ECDH1ME8569_1796).

## Galacturonate degradation, bacteria, galacturonate => pyruvate + glyceraldehyde-3P (module M00631, complete in this genome)
1) D-Galacturonate <=> D-Tagaturonate (R01983, EC 5.3.1.12). Catalysed by glucuronate isomerase: uxaC.
2) D-Tagaturonate => D-Altronate. D-Altronate + NAD+ <=> D-Tagaturonate + NADH + H+ (R02555, EC 1.1.1.58). Catalysed by tagaturonate reductase: uxaB (ECDH1ME8569_1464).
3) D-Altronate => 2-Dehydro-3-deoxy-D-gluconate. D-Altronate <=> 2-Dehydro-3-deoxy-D-gluconate + H2O (R01540, EC 4.2.1.7). Catalysed by altronate hydrolase: uxaA (ECDH1ME8569_2986).
4) 2-Dehydro-3-deoxy-D-gluconate <=> 2-Dehydro-3-deoxy-6-phospho-D-gluconate. Reaction R01541 (kdgK), as in step 4 of module M00061.
5) 2-Dehydro-3-deoxy-6-phospho-D-gluconate <=> Pyruvate + D-Glyceraldehyde 3-phosphate. Reaction R05605 (eda), as in step 5 of module M00061.

## Further reactions
  UDP-glucose <=> UDP-glucuronate. UDP-glucose + H2O + 2 NAD+ <=> UDP-glucuronate + 2 NADH + 2 H+ (R00286, EC 1.1.1.22). Catalysed by UDPglucose 6-dehydrogenase: ugd (ECDH1ME8569_1964).
  beta-D-Glucuronoside => D-Glucuronate. H2O + beta-D-Glucuronoside <=> D-Glucuronate + Alcohol (R01478, EC 3.2.1.31). Catalysed by beta-glucuronidase: uidA (ECDH1ME8569_1560).
  Xylitol <=> D-Xylulose. Xylitol + NAD+ <=> D-Xylulose + NADH + H+ (R01896, EC 1.1.1.14). Catalysed by L-iditol 2-dehydrogenase: ydjJ (ECDH1ME8569_1718).
  D-Xylulose <=> D-Xylulose 5-phosphate. ATP + D-Xylulose <=> ADP + D-Xylulose 5-phosphate (R01639, EC 2.7.1.17). Catalysed by xylulokinase: xylB (ECDH1ME8569_3445).
  Pectin => Pectate. Pectin + n H2O <=> n Methanol + Pectate (R02362, EC 3.1.1.11). Catalysed by pectinesterase: ybhC (ECDH1ME8569_0725).
  D-Glucose 1-phosphate => UDP-glucose. UTP + D-Glucose 1-phosphate <=> Diphosphate + UDP-glucose (R00289, EC 2.7.7.9). Catalysed by UTP--glucose-1-phosphate uridylyltransferase: galF (ECDH1ME8569_1979), galU (ECDH1ME8569_1174).
  L-Gulonate <=> D-Fructuronate. L-Gulonate + NAD+ <=> D-Fructuronate + NADH + H+ (R10848, EC 1.1.1.380). Catalysed by L-gulonate 5-dehydrogenase: rspB (ECDH1ME8569_1523).
  3-Dehydro-L-gulonate <=> (4R,5S)-4,5,6-Trihydroxy-2,3-dioxohexanoate. 3-Dehydro-L-gulonate + NAD+ <=> (4R,5S)-4,5,6-Trihydroxy-2,3-dioxohexanoate + NADH + H+ (R02637, EC 1.1.1.130). Catalysed by 3-dehydro-L-gulonate 2-dehydrogenase: yiaK (ECDH1ME8569_3456).
  3-Dehydro-L-gulonate <=> (4R,5S)-4,5,6-Trihydroxy-2,3-dioxohexanoate. 3-Dehydro-L-gulonate + NADP+ <=> (4R,5S)-4,5,6-Trihydroxy-2,3-dioxohexanoate + NADPH + H+ (R02639, EC 1.1.1.130). Catalysed by 3-dehydro-L-gulonate 2-dehydrogenase: yiaK.
  3-Dehydro-L-gulonate => 3-Dehydro-L-gulonate 6-phosphate. 3-Dehydro-L-gulonate + ATP <=> 3-Dehydro-L-gulonate 6-phosphate + ADP (R07127, EC 2.7.1.53). Catalysed by L-xylulokinase: lyx (ECDH1ME8569_3461).
  3-Dehydro-L-gulonate 6-phosphate => L-Xylulose 5-phosphate. 3-Dehydro-L-gulonate 6-phosphate + H+ <=> L-Xylulose 5-phosphate + CO2 (R07125, EC 4.1.1.85). Catalysed by 3-dehydro-L-gulonate-6-phosphate decarboxylase: ulaD (ECDH1ME8569_4053), sgbH (ECDH1ME8569_3462).
  L-Xylulose <=> L-Xylulose 5-phosphate. ATP + L-Xylulose <=> ADP + L-Xylulose 5-phosphate (R01901, EC 2.7.1.53). Catalysed by L-xylulokinase: lyx.
  L-Xylulose <=> L-Xylulose 1-phosphate. ATP + L-Xylulose <=> ADP + L-Xylulose 1-phosphate (R01902, EC 2.7.1.5). Catalysed by rhamnulokinase: rhaB (ECDH1ME8569_3774).
  L-Xylulose 1-phosphate <=> Glycerone phosphate + Glycolaldehyde (R01785, EC 4.1.2.19). Catalysed by rhamnulose-1-phosphate aldolase: rhaD (ECDH1ME8569_3772).
  D-Xylonate <=> 2-Dehydro-3-deoxy-D-xylonate. D-Xylonate <=> 2-Dehydro-3-deoxy-D-xylonate + H2O (R02429, EC 4.2.1.82). Catalysed by xylonate dehydratase: yjhG (ECDH1ME8569_4154), yagF (ECDH1ME8569_0257).
  2-Dehydro-3-deoxy-D-xylonate <=> Pyruvate. 2-Dehydro-3-deoxy-D-xylonate <=> Pyruvate + Glycolaldehyde (R01782, EC 4.1.2.28). Catalysed by 2-dehydro-3-deoxy-D-pentonate aldolase: yagE (ECDH1ME8569_0256), yjhH (ECDH1ME8569_4155).
  D-Xylose <=> D-Xylulose (R01432, EC 5.3.1.5). Catalysed by xylose isomerase: xylA (ECDH1ME8569_3446).
  5-Dehydro-4-deoxy-D-glucuronate <=> (4S)-4,6-Dihydroxy-2,5-dioxohexanoate (R04383, EC 5.3.1.17). Catalysed by 4-deoxy-L-threo-5-hexosulose-uronate ketol-isomerase: kduI (ECDH1ME8569_2750).
  2-Dehydro-3-deoxy-D-gluconate <=> (4S)-4,6-Dihydroxy-2,5-dioxohexanoate. 2-Dehydro-3-deoxy-D-gluconate + NAD+ <=> (4S)-4,6-Dihydroxy-2,5-dioxohexanoate + NADH + H+ (R01542, EC 1.1.1.127). Catalysed by 2-dehydro-3-deoxy-D-gluconate 5-dehydrogenase: kduD (ECDH1ME8569_2749).
  D-Ribulose 5-phosphate <=> D-Xylulose 5-phosphate (R01529, EC 5.1.3.1). Catalysed by ribulose-phosphate 3-epimerase: rpe (ECDH1ME8569_3265).
  D-Arabinose <=> D-Ribulose (R01577, EC 5.3.1.3). Catalysed by L-fucose/D-arabinose isomerase: fucI (ECDH1ME8569_2712).
  D-Ribulose <=> D-Ribulose 5-phosphate. ATP + D-Ribulose <=> ADP + D-Ribulose 5-phosphate (R01526, EC 2.7.1.16). Catalysed by L-ribulokinase: araB (ECDH1ME8569_0062).
  D-Ribulose => D-Ribulose 1-phosphate. ATP + D-Ribulose <=> ADP + D-Ribulose 1-phosphate (R12695, EC 2.7.1.51). Catalysed by L-fuculokinase: fucK (ECDH1ME8569_2713).
  D-Ribulose 1-phosphate <=> Glycerone phosphate + Glycolaldehyde (R12696, EC 4.1.2.17). Catalysed by L-fuculose-phosphate aldolase: fucA (ECDH1ME8569_2710).
  L-Arabinose <=> L-Ribulose (R01761, EC 5.3.1.4). Catalysed by L-arabinose isomerase: araA (ECDH1ME8569_0061).
  L-Ribulose <=> L-Ribulose 5-phosphate. ATP + L-Ribulose <=> ADP + L-Ribulose 5-phosphate (R02439, EC 2.7.1.16). Catalysed by L-ribulokinase: araB.
  L-Ribulose 5-phosphate <=> L-Xylulose 5-phosphate (R03244, EC 5.1.3.22). Catalysed by L-ribulose-5-phosphate 3-epimerase: ulaE (ECDH1ME8569_4054), sgbU (ECDH1ME8569_3463).
  L-Ribulose 5-phosphate <=> D-Xylulose 5-phosphate (R05850, EC 5.1.3.4). Catalysed by L-ribulose-5-phosphate 4-epimerase: araD (ECDH1ME8569_0060), sgaE (ECDH1ME8569_4055), sgbE (ECDH1ME8569_3464).

## Modules complete in this genome
  Glucuronate degradation, glucuronate => pyruvate + glyceraldehyde-3P (M00061)
  Galacturonate degradation, bacteria, galacturonate => pyruvate + glyceraldehyde-3P (M00631)
